Pathway: Biosynthesis of amino acids - Clostridium saccharolyticum WM1
KEGG pathway csh01230
Organism: Clostridium saccharolyticum WM1 (Prokaryotes > Bacteria > Clostridia > Lacrimispora)
The steps and any description are KEGG's general ones. This genome's genes are matched to them by orthology.
Class: Pathway map

[Valine/isoleucine biosynthesis, pyruvate => valine / 2-oxobutanoate => isoleucine (module M00019, complete in this genome)]
1) Pyruvate => (S)-2-Acetolactate. (S)-2-Acetolactate + CO2 <=> 2 Pyruvate (R00226, EC 2.2.1.6). Catalysed by acetolactate synthase I/II/III large subunit: Closa_0571, Closa_3655; acetolactate synthase I/III small subunit: Closa_2207.
2) (S)-2-Acetolactate <=> 3-Hydroxy-3-methyl-2-oxobutanoic acid (R05071, EC 1.1.1.86). Catalysed by ketol-acid reductoisomerase: Closa_2206.
3) 3-Hydroxy-3-methyl-2-oxobutanoic acid => (R)-2,3-Dihydroxy-3-methylbutanoate. (R)-2,3-Dihydroxy-3-methylbutanoate + NADP+ <=> 3-Hydroxy-3-methyl-2-oxobutanoic acid + NADPH + H+ (R04440, EC 1.1.1.86). Catalysed by ketol-acid reductoisomerase: Closa_2206.
* Alternative to steps 2-3: (S)-2-Acetolactate => (R)-2,3-Dihydroxy-3-methylbutanoate. (R)-2,3-Dihydroxy-3-methylbutanoate + NADP+ <=> (S)-2-Acetolactate + NADPH + H+ (R04439, EC 1.1.1.86). Catalysed by ketol-acid reductoisomerase: Closa_2206.
4) (R)-2,3-Dihydroxy-3-methylbutanoate => 3-Methyl-2-oxobutanoic acid. (R)-2,3-Dihydroxy-3-methylbutanoate <=> 3-Methyl-2-oxobutanoic acid + H2O (R04441, EC 4.2.1.9). Catalysed by dihydroxy-acid dehydratase: Closa_3326, Closa_3656.
5) 3-Methyl-2-oxobutanoic acid <=> L-Valine. L-Valine + 2-Oxoglutarate <=> 3-Methyl-2-oxobutanoic acid + L-Glutamate (R01214, EC 2.6.1.42). Catalysed by branched-chain amino acid aminotransferase: Closa_2301.
6) New starting compound: 2-Oxobutanoate => (S)-2-Aceto-2-hydroxybutanoate. Pyruvate + 2-Oxobutanoate <=> (S)-2-Aceto-2-hydroxybutanoate + CO2 (R08648, EC 2.2.1.6). Catalysed by acetolactate synthase I/II/III large subunit: Closa_0571, Closa_3655; acetolactate synthase I/III small subunit: Closa_2207.
7) (S)-2-Aceto-2-hydroxybutanoate <=> (R)-3-Hydroxy-3-methyl-2-oxopentanoate (R05069, EC 1.1.1.86). Catalysed by ketol-acid reductoisomerase: Closa_2206.
8) (R)-3-Hydroxy-3-methyl-2-oxopentanoate => (R)-2,3-Dihydroxy-3-methylpentanoate. (R)-2,3-Dihydroxy-3-methylpentanoate + NADP+ <=> (R)-3-Hydroxy-3-methyl-2-oxopentanoate + NADPH + H+ (R05068, EC 1.1.1.86). Catalysed by ketol-acid reductoisomerase: Closa_2206.
9) (R)-2,3-Dihydroxy-3-methylpentanoate => (S)-3-Methyl-2-oxopentanoic acid. (R)-2,3-Dihydroxy-3-methylpentanoate <=> (S)-3-Methyl-2-oxopentanoic acid + H2O (R05070, EC 4.2.1.9). Catalysed by dihydroxy-acid dehydratase: Closa_3326, Closa_3656.
10) (S)-3-Methyl-2-oxopentanoic acid <=> L-Isoleucine. L-Isoleucine + 2-Oxoglutarate <=> (S)-3-Methyl-2-oxopentanoic acid + L-Glutamate (R02199, EC 2.6.1.42). Catalysed by branched-chain amino acid aminotransferase: Closa_2301.

[Lysine biosynthesis, DAP aminotransferase pathway, aspartate => lysine (module M00527, complete in this genome)]
1) L-Aspartate => 4-Phospho-L-aspartate. ATP + L-Aspartate <=> ADP + 4-Phospho-L-aspartate (R00480, EC 2.7.2.4). Catalysed by aspartate kinase: Closa_0618, Closa_0940.
2) 4-Phospho-L-aspartate => L-Aspartate 4-semialdehyde. L-Aspartate 4-semialdehyde + Orthophosphate + NADP+ <=> 4-Phospho-L-aspartate + NADPH + H+ (R02291, EC 1.2.1.11). Catalysed by aspartate-semialdehyde dehydrogenase: Closa_1872.
3) L-Aspartate 4-semialdehyde => (2S,4S)-4-Hydroxy-2,3,4,5-tetrahydrodipicolinate. L-Aspartate 4-semialdehyde + Pyruvate <=> (2S,4S)-4-Hydroxy-2,3,4,5-tetrahydrodipicolinate + H2O (R10147, EC 4.3.3.7). Catalysed by 4-hydroxy-tetrahydrodipicolinate synthase: Closa_0222, Closa_1573.
4) (2S,4S)-4-Hydroxy-2,3,4,5-tetrahydrodipicolinate => 2,3,4,5-Tetrahydrodipicolinate. 2,3,4,5-Tetrahydrodipicolinate + NAD+ + H2O <=> (2S,4S)-4-Hydroxy-2,3,4,5-tetrahydrodipicolinate + NADH + H+ (R04198, EC 1.17.1.8). Catalysed by 4-hydroxy-tetrahydrodipicolinate reductase: Closa_1574. Alternatively: 2,3,4,5-Tetrahydrodipicolinate + NADP+ + H2O <=> (2S,4S)-4-Hydroxy-2,3,4,5-tetrahydrodipicolinate + NADPH + H+ (R04199, EC 1.17.1.8). Catalysed by 4-hydroxy-tetrahydrodipicolinate reductase: Closa_1574.
5) 2,3,4,5-Tetrahydrodipicolinate => LL-2,6-Diaminoheptanedioate. LL-2,6-Diaminoheptanedioate + 2-Oxoglutarate <=> 2,3,4,5-Tetrahydrodipicolinate + L-Glutamate + H2O (R07613, EC 2.6.1.83). Catalysed by LL-diaminopimelate aminotransferase: Closa_1275.
6) LL-2,6-Diaminoheptanedioate <=> meso-2,6-Diaminoheptanedioate (R02735, EC 5.1.1.7). Catalysed by diaminopimelate epimerase: Closa_1259, Closa_1274.
7) meso-2,6-Diaminoheptanedioate => L-Lysine. meso-2,6-Diaminoheptanedioate <=> L-Lysine + CO2 (R00451, EC 4.1.1.20). Catalysed by diaminopimelate decarboxylase: Closa_0671, Closa_2618.

[Histidine biosynthesis, PRPP => histidine (module M00026, complete in this genome)]
1) 5-Phospho-alpha-D-ribose 1-diphosphate => 1-(5-Phospho-D-ribosyl)-ATP. 1-(5-Phospho-D-ribosyl)-ATP + Diphosphate <=> ATP + 5-Phospho-alpha-D-ribose 1-diphosphate (R01071, EC 2.4.2.17). Catalysed by ATP phosphoribosyltransferase: Closa_1978; ATP phosphoribosyltransferase regulatory subunit: Closa_1977.
2) 1-(5-Phospho-D-ribosyl)-ATP => Phosphoribosyl-AMP. 1-(5-Phospho-D-ribosyl)-ATP + H2O <=> Phosphoribosyl-AMP + Diphosphate (R04035, EC 3.6.1.31). Catalysed by phosphoribosyl-AMP cyclohydrolase / phosphoribosyl-ATP pyrophosphohydrolase: Closa_1982.
3) Phosphoribosyl-AMP => 5-(5-Phospho-D-ribosylaminoformimino)-1-(5-phosphoribosyl)-imidazole-4-carboxamide. Phosphoribosyl-AMP + H2O <=> 5-(5-Phospho-D-ribosylaminoformimino)-1-(5-phosphoribosyl)-imidazole-4-carboxamide (R04037, EC 3.5.4.19). Catalysed by phosphoribosyl-AMP cyclohydrolase / phosphoribosyl-ATP pyrophosphohydrolase: Closa_1982.
4) 5-(5-Phospho-D-ribosylaminoformimino)-1-(5-phosphoribosyl)-imidazole-4-carboxamide <=> N-(5'-Phospho-D-1'-ribulosylformimino)-5-amino-1-(5''-phospho-D-ribosyl)-4-imidazolecarboxamide (R04640, EC 5.3.1.16). Catalysed by phosphoribosylformimino-5-aminoimidazole carboxamide ribotide isomerase: Closa_1981.
5) N-(5'-Phospho-D-1'-ribulosylformimino)-5-amino-1-(5''-phospho-D-ribosyl)-4-imidazolecarboxamide => D-erythro-1-(Imidazol-4-yl)glycerol 3-phosphate. N-(5'-Phospho-D-1'-ribulosylformimino)-5-amino-1-(5''-phospho-D-ribosyl)-4-imidazolecarboxamide + L-Glutamine <=> D-erythro-1-(Imidazol-4-yl)glycerol 3-phosphate + 1-(5'-Phosphoribosyl)-5-amino-4-imidazolecarboxamide + L-Glutamate (R04558, EC 4.3.2.10). Catalysed by imidazole glycerol-phosphate synthase subunit HisF: Closa_3374; imidazole glycerol-phosphate synthase subunit HisH: Closa_3375.
6) D-erythro-1-(Imidazol-4-yl)glycerol 3-phosphate => 3-(Imidazol-4-yl)-2-oxopropyl phosphate. D-erythro-1-(Imidazol-4-yl)glycerol 3-phosphate <=> 3-(Imidazol-4-yl)-2-oxopropyl phosphate + H2O (R03457, EC 4.2.1.19). Catalysed by imidazoleglycerol-phosphate dehydratase: Closa_1980.
7) 3-(Imidazol-4-yl)-2-oxopropyl phosphate => L-Histidinol phosphate. L-Histidinol phosphate + 2-Oxoglutarate <=> 3-(Imidazol-4-yl)-2-oxopropyl phosphate + L-Glutamate (R03243, EC 2.6.1.9). Catalysed by histidinol-phosphate aminotransferase: Closa_1262.
8) L-Histidinol phosphate => L-Histidinol. L-Histidinol phosphate + H2O <=> L-Histidinol + Orthophosphate (R03013, EC 3.1.3.15). Catalysed by histidinol-phosphatase (PHP family): Closa_0467, Closa_0827.
9) L-Histidinol => L-Histidinal. L-Histidinol + NAD+ <=> L-Histidinal + NADH + H+ (R03012, EC 1.1.1.23). Catalysed by histidinol dehydrogenase: Closa_1979.
10) L-Histidinal => L-Histidine. L-Histidinal + H2O + NAD+ <=> L-Histidine + NADH + H+ (R01163, EC 1.1.1.23). Catalysed by histidinol dehydrogenase: Closa_1979.

[Methionine biosynthesis, aspartate => homoserine => methionine (module M00017, complete in this genome)]
1) L-Aspartate => 4-Phospho-L-aspartate. Reaction R00480 (Closa_0618, Closa_0940), as in step 1 of module M00527.
2) 4-Phospho-L-aspartate => L-Aspartate 4-semialdehyde. Reaction R02291 (Closa_1872), as in step 2 of module M00527.
3) L-Aspartate 4-semialdehyde => L-Homoserine. L-Homoserine + NAD+ <=> L-Aspartate 4-semialdehyde + NADH + H+ (R01773, EC 1.1.1.3). Catalysed by homoserine dehydrogenase: Closa_0617. Alternatively: L-Homoserine + NADP+ <=> L-Aspartate 4-semialdehyde + NADPH + H+ (R01775, EC 1.1.1.3). Catalysed by homoserine dehydrogenase: Closa_0617.
4) L-Homoserine => O-Succinyl-L-homoserine. Succinyl-CoA + L-Homoserine <=> CoA + O-Succinyl-L-homoserine (R01777, EC 2.3.1.46). Catalysed by homoserine O-succinyltransferase/O-acetyltransferase: Closa_3314.
5) O-Succinyl-L-homoserine => L-Cystathionine. O-Succinyl-L-homoserine + L-Cysteine <=> L-Cystathionine + Succinate (R03260, EC 2.5.1.48). Catalysed by cystathionine gamma-synthase: Closa_2924.
6) From the product of step 3: L-Homoserine => O-Phospho-L-homoserine. Reaction R01771. No gene is listed for this step.
7) O-Phospho-L-homoserine => L-Cystathionine. Reaction R13363. No gene is listed for this step.
8) L-Cystathionine => L-Homocysteine. L-Cystathionine + H2O <=> L-Homocysteine + Ammonia + Pyruvate (R01286, EC 4.4.1.13). Catalysed by cysteine-S-conjugate beta-lyase: Closa_0943, Closa_1799, Closa_2923.
9) L-Homocysteine => L-Methionine. 5-Methyltetrahydrofolate + L-Homocysteine <=> Tetrahydrofolate + L-Methionine (R00946, EC 2.1.1.13). Catalysed by 5-methyltetrahydrofolate--homocysteine methyltransferase: Closa_2452.

[Tryptophan biosynthesis, chorismate => tryptophan (module M00023, complete in this genome)]
1) Chorismate => Anthranilate. Chorismate + Ammonia <=> Anthranilate + Pyruvate + H2O (R00985, EC 4.1.3.27). Catalysed by anthranilate synthase component I: Closa_3620; anthranilate synthase component II: Closa_3621. Alternatively: Chorismate + L-Glutamine <=> Anthranilate + Pyruvate + L-Glutamate (R00986, EC 4.1.3.27). Catalysed by anthranilate synthase component I: Closa_3620; anthranilate synthase component II: Closa_3621.
2) Anthranilate => N-(5-Phospho-D-ribosyl)anthranilate. N-(5-Phospho-D-ribosyl)anthranilate + Diphosphate <=> Anthranilate + 5-Phospho-alpha-D-ribose 1-diphosphate (R01073, EC 2.4.2.18). Catalysed by anthranilate phosphoribosyltransferase: Closa_3622.
3) N-(5-Phospho-D-ribosyl)anthranilate <=> 1-(2-Carboxyphenylamino)-1-deoxy-D-ribulose 5-phosphate (R03509, EC 5.3.1.24). Catalysed by phosphoribosylanthranilate isomerase: Closa_3624.
4) 1-(2-Carboxyphenylamino)-1-deoxy-D-ribulose 5-phosphate => Indoleglycerol phosphate. 1-(2-Carboxyphenylamino)-1-deoxy-D-ribulose 5-phosphate <=> Indoleglycerol phosphate + CO2 + H2O (R03508, EC 4.1.1.48). Catalysed by indole-3-glycerol phosphate synthase: Closa_3623.
5) Indoleglycerol phosphate => L-Tryptophan. L-Serine + Indoleglycerol phosphate <=> L-Tryptophan + D-Glyceraldehyde 3-phosphate + H2O (R02722, EC 4.2.1.20). Catalysed by tryptophan synthase alpha chain: Closa_2560, Closa_3626; tryptophan synthase beta chain: Closa_3625.

[Ornithine biosynthesis, glutamate => ornithine (module M00028, complete in this genome)]
1) L-Glutamate => N-Acetyl-L-glutamate. Acetyl-CoA + L-Glutamate <=> CoA + N-Acetyl-L-glutamate (R00259, EC 2.3.1.1). Catalysed by glutamate N-acetyltransferase / amino-acid N-acetyltransferase: Closa_3285; N-acetylglutamate synthase: Closa_3287.
2) N-Acetyl-L-glutamate => N-Acetyl-L-glutamate 5-phosphate. ATP + N-Acetyl-L-glutamate <=> ADP + N-Acetyl-L-glutamate 5-phosphate (R02649, EC 2.7.2.8). Catalysed by acetylglutamate kinase: Closa_3284.
3) N-Acetyl-L-glutamate 5-phosphate => N-Acetyl-L-glutamate 5-semialdehyde. N-Acetyl-L-glutamate 5-semialdehyde + Orthophosphate + NADP+ <=> N-Acetyl-L-glutamate 5-phosphate + NADPH + H+ (R03443, EC 1.2.1.38). Catalysed by N-acetyl-gamma-glutamyl-phosphate reductase: Closa_3288.
4) N-Acetyl-L-glutamate 5-semialdehyde => N-Acetylornithine. N-Acetylornithine + 2-Oxoglutarate <=> N-Acetyl-L-glutamate 5-semialdehyde + L-Glutamate (R02283, EC 2.6.1.11). Catalysed by acetylornithine/N-succinyldiaminopimelate aminotransferase: Closa_3283.
5) N-Acetylornithine => L-Ornithine. N-Acetylornithine + H2O <=> Acetate + L-Ornithine (R00669, EC 3.5.1.16). Catalysed by acetylornithine deacetylase: Closa_3275. Alternatively: N-Acetylornithine + L-Glutamate <=> L-Ornithine + N-Acetyl-L-glutamate (R02282, EC 2.3.1.35). Catalysed by glutamate N-acetyltransferase / amino-acid N-acetyltransferase: Closa_3285.

[Glycolysis, core module involving three-carbon compounds (module M00002, complete in this genome)]
1) Glycerone phosphate <=> D-Glyceraldehyde 3-phosphate. D-Glyceraldehyde 3-phosphate <=> Glycerone phosphate (R01015, EC 5.3.1.1). Catalysed by triosephosphate isomerase (TIM): Closa_0831.
2) D-Glyceraldehyde 3-phosphate <=> 3-Phospho-D-glyceroyl phosphate. D-Glyceraldehyde 3-phosphate + Orthophosphate + NAD+ <=> 3-Phospho-D-glyceroyl phosphate + NADH + H+ (R01061, EC 1.2.1.12). Catalysed by glyceraldehyde 3-phosphate dehydrogenase (phosphorylating): Closa_0829.
3) 3-Phospho-D-glyceroyl phosphate <=> 3-Phospho-D-glycerate. ATP + 3-Phospho-D-glycerate <=> ADP + 3-Phospho-D-glyceroyl phosphate (R01512, EC 2.7.2.3). Catalysed by phosphoglycerate kinase: Closa_0830.
4) 3-Phospho-D-glycerate <=> 2-Phospho-D-glycerate. 2-Phospho-D-glycerate <=> 3-Phospho-D-glycerate (R01518, EC 5.4.2.12). Catalysed by 2,3-bisphosphoglycerate-independent phosphoglycerate mutase: Closa_0832.
5) 2-Phospho-D-glycerate <=> Phosphoenolpyruvate. 2-Phospho-D-glycerate <=> Phosphoenolpyruvate + H2O (R00658, EC 4.2.1.11). Catalysed by enolase 1/2/3: Closa_2214, Closa_2449.
6) Phosphoenolpyruvate => Pyruvate. ATP + Pyruvate <=> ADP + Phosphoenolpyruvate (R00200, EC 2.7.1.40). Catalysed by pyruvate kinase: Closa_0670.

[Pentose phosphate pathway, non-oxidative phase, fructose-6P => ribose-5P (module M00007, complete in this genome)]
1) D-Fructose 6-phosphate + D-Glyceraldehyde 3-phosphate <=> D-Erythrose 4-phosphate + D-Xylulose 5-phosphate (R01067, EC 2.2.1.1). Catalysed by transketolase: Closa_0051, Closa_0052, Closa_0072, Closa_4115, Closa_4116.
2) D-Erythrose 4-phosphate + D-Fructose 6-phosphate <=> Sedoheptulose 7-phosphate + D-Glyceraldehyde 3-phosphate. Sedoheptulose 7-phosphate + D-Glyceraldehyde 3-phosphate <=> D-Erythrose 4-phosphate + D-Fructose 6-phosphate (R08575, EC 2.2.1.2). Catalysed by transaldolase: Closa_0930, Closa_1484.
3) Sedoheptulose 7-phosphate + D-Glyceraldehyde 3-phosphate <=> D-Ribose 5-phosphate + D-Xylulose 5-phosphate (R01641, EC 2.2.1.1). Catalysed by transketolase: Closa_0051, Closa_0052, Closa_0072, Closa_4115, Closa_4116.
4) D-Xylulose 5-phosphate <=> D-Ribulose 5-phosphate. D-Ribulose 5-phosphate <=> D-Xylulose 5-phosphate (R01529, EC 5.1.3.1). Catalysed by ribulose-phosphate 3-epimerase: Closa_2118.
5) D-Ribulose 5-phosphate <=> D-Ribose 5-phosphate. D-Ribose 5-phosphate <=> D-Ribulose 5-phosphate (R01056, EC 5.3.1.6). Catalysed by ribose 5-phosphate isomerase B: Closa_3892.

[Citrate cycle, first carbon oxidation, oxaloacetate => 2-oxoglutarate (module M00010, complete in this genome)]
1) Oxaloacetate + Acetyl-CoA => Citrate. Citrate + CoA <=> Acetyl-CoA + H2O + Oxaloacetate (R00351, EC 2.3.3.1). Catalysed by citrate synthase: Closa_2133, Closa_4225.
2) Citrate => Isocitrate. Citrate <=> cis-Aconitate + H2O (R01325, EC 4.2.1.3). Catalysed by aconitate hydratase: Closa_2134. Then: Isocitrate <=> cis-Aconitate + H2O (R01900, EC 4.2.1.3). Catalysed by aconitate hydratase: Closa_2134. Alternatively: Citrate <=> Isocitrate (R01324, EC 4.2.1.3). Catalysed by aconitate hydratase: Closa_2134.
3) Isocitrate => 2-Oxoglutarate. Isocitrate + NADP+ <=> Oxalosuccinate + NADPH + H+ (R01899, EC 1.1.1.42). Catalysed by isocitrate dehydrogenase: Closa_3348. Then: Oxalosuccinate <=> 2-Oxoglutarate + CO2 (R00268, EC 1.1.1.42). Catalysed by isocitrate dehydrogenase: Closa_3348. Alternatively: Isocitrate + NADP+ <=> 2-Oxoglutarate + CO2 + NADPH + H+ (R00267, EC 1.1.1.42). Catalysed by isocitrate dehydrogenase: Closa_3348.

[Proline biosynthesis, glutamate => proline (module M00015, complete in this genome)]
1) L-Glutamate => L-Glutamyl 5-phosphate. ATP + L-Glutamate <=> ADP + L-Glutamyl 5-phosphate (R00239, EC 2.7.2.11). Catalysed by glutamate 5-kinase: Closa_2062.
2) L-Glutamyl 5-phosphate => L-Glutamate 5-semialdehyde. L-Glutamate 5-semialdehyde + Orthophosphate + NADP+ <=> L-Glutamyl 5-phosphate + NADPH + H+ (R03313, EC 1.2.1.41). Catalysed by glutamate-5-semialdehyde dehydrogenase: Closa_2059.
3) L-Glutamate 5-semialdehyde => (S)-1-Pyrroline-5-carboxylate. L-Glutamate 5-semialdehyde <=> (S)-1-Pyrroline-5-carboxylate + H2O (R03314). Non-enzymatic.
4) (S)-1-Pyrroline-5-carboxylate => L-Proline. L-Proline + NADP+ <=> (S)-1-Pyrroline-5-carboxylate + NADPH + H+ (R01251, EC 1.5.1.2). Catalysed by pyrroline-5-carboxylate reductase: Closa_3615.

[Arginine biosynthesis, ornithine => arginine (module M00844, complete in this genome)]
1) Carbamoyl phosphate + L-Ornithine => L-Citrulline. Carbamoyl phosphate + L-Ornithine <=> Orthophosphate + L-Citrulline (R01398, EC 2.1.3.3). Catalysed by ornithine carbamoyltransferase: Closa_2493.
2) L-Citrulline + L-Aspartate => N-(L-Arginino)succinate. ATP + L-Citrulline + L-Aspartate <=> AMP + Diphosphate + N-(L-Arginino)succinate (R01954, EC 6.3.4.5). Catalysed by argininosuccinate synthase: Closa_3289.
3) N-(L-Arginino)succinate => L-Arginine + Fumarate. N-(L-Arginino)succinate <=> Fumarate + L-Arginine (R01086, EC 4.3.2.1). Catalysed by argininosuccinate lyase: Closa_0820.

[Cysteine biosynthesis, serine => cysteine (module M00021, complete in this genome)]
1) L-Serine => O-Acetyl-L-serine. L-Serine + Acetyl-CoA <=> O-Acetyl-L-serine + CoA (R00586, EC 2.3.1.30). Catalysed by serine O-acetyltransferase: Closa_0381.
2) O-Acetyl-L-serine + Hydrogen sulfide => L-Cysteine. O-Acetyl-L-serine + Hydrogen sulfide <=> L-Cysteine + Acetate (R00897, EC 2.5.1.47). Catalysed by cysteine synthase: Closa_2227, Closa_2921.

[Lysine biosynthesis, succinyl-DAP pathway, aspartate => lysine (module M00016, partly present)]
1) L-Aspartate => 4-Phospho-L-aspartate. Reaction R00480 (Closa_0618, Closa_0940), as in step 1 of module M00527.
2) 4-Phospho-L-aspartate => L-Aspartate 4-semialdehyde. Reaction R02291 (Closa_1872), as in step 2 of module M00527.
3) L-Aspartate 4-semialdehyde => (2S,4S)-4-Hydroxy-2,3,4,5-tetrahydrodipicolinate. Reaction R10147 (Closa_0222, Closa_1573), as in step 3 of module M00527.
4) (2S,4S)-4-Hydroxy-2,3,4,5-tetrahydrodipicolinate => 2,3,4,5-Tetrahydrodipicolinate. Reaction R04198 (Closa_1574), as in step 4 of module M00527. Alternatively: Reaction R04199 (Closa_1574), as in step 4 of module M00527.
5) 2,3,4,5-Tetrahydrodipicolinate => N-Succinyl-2-L-amino-6-oxoheptanedioate. Reaction R04365. No gene is listed for this step.
6) N-Succinyl-2-L-amino-6-oxoheptanedioate => N-Succinyl-LL-2,6-diaminoheptanedioate. N-Succinyl-LL-2,6-diaminoheptanedioate + 2-Oxoglutarate <=> N-Succinyl-2-L-amino-6-oxoheptanedioate + L-Glutamate (R04475, EC 2.6.1.17). Catalysed by acetylornithine/N-succinyldiaminopimelate aminotransferase: Closa_3283.
7) N-Succinyl-LL-2,6-diaminoheptanedioate => LL-2,6-Diaminoheptanedioate. N-Succinyl-LL-2,6-diaminoheptanedioate + H2O <=> Succinate + LL-2,6-Diaminoheptanedioate (R02734, EC 3.5.1.18). Catalysed by succinyl-diaminopimelate desuccinylase: Closa_0672, Closa_1516, Closa_3273.
8) LL-2,6-Diaminoheptanedioate => meso-2,6-Diaminoheptanedioate. Reaction R02735 (Closa_1259, Closa_1274), as in step 6 of module M00527.
9) meso-2,6-Diaminoheptanedioate => L-Lysine. Reaction R00451 (Closa_0671, Closa_2618), as in step 7 of module M00527.

[Shikimate pathway, phosphoenolpyruvate + erythrose-4P => chorismate (module M00022, partly present)]
1) Phosphoenolpyruvate + D-Erythrose 4-phosphate => 2-Dehydro-3-deoxy-D-arabino-heptonate 7-phosphate. Phosphoenolpyruvate + D-Erythrose 4-phosphate + H2O <=> 2-Dehydro-3-deoxy-D-arabino-heptonate 7-phosphate + Orthophosphate (R01826, EC 2.5.1.54). Catalysed by 3-deoxy-7-phosphoheptulonate synthase: Closa_3371; 3-deoxy-7-phosphoheptulonate synthase: Closa_1664.
2) 2-Dehydro-3-deoxy-D-arabino-heptonate 7-phosphate => 3-Dehydroquinate. 2-Dehydro-3-deoxy-D-arabino-heptonate 7-phosphate <=> 3-Dehydroquinate + Orthophosphate (R03083, EC 4.2.3.4). Catalysed by 3-dehydroquinate synthase: Closa_2031.
3) 3-Dehydroquinate => 3-Dehydroshikimate. 3-Dehydroquinate <=> 3-Dehydroshikimate + H2O (R03084, EC 4.2.1.10). Catalysed by 3-dehydroquinate dehydratase II: Closa_2332.
4) 3-Dehydroshikimate => Shikimate. Reaction R02413. No gene is listed for this step.
5) Shikimate => Shikimate 3-phosphate. ATP + Shikimate <=> ADP + Shikimate 3-phosphate (R02412, EC 2.7.1.71). Catalysed by shikimate kinase: Closa_0087, Closa_2586.
6) Shikimate 3-phosphate => 5-O-(1-Carboxyvinyl)-3-phosphoshikimate. Phosphoenolpyruvate + Shikimate 3-phosphate <=> Orthophosphate + 5-O-(1-Carboxyvinyl)-3-phosphoshikimate (R03460, EC 2.5.1.19). Catalysed by 3-phosphoshikimate 1-carboxyvinyltransferase: Closa_1662.
7) 5-O-(1-Carboxyvinyl)-3-phosphoshikimate => Chorismate. 5-O-(1-Carboxyvinyl)-3-phosphoshikimate <=> Chorismate + Orthophosphate (R01714, EC 4.2.3.5). Catalysed by chorismate synthase: Closa_3893.

[Phenylalanine biosynthesis, chorismate => phenylpyruvate => phenylalanine (module M00024, partly present)]
1) Chorismate <=> Prephenate (R01715, EC 5.4.99.5). Catalysed by chorismate mutase: Closa_0616; chorismate mutase / prephenate dehydratase: Closa_0449.
2) Prephenate => Phenylpyruvate. Prephenate <=> Phenylpyruvate + H2O + CO2 (R01373, EC 4.2.1.51). Catalysed by chorismate mutase / prephenate dehydratase: Closa_0449.
3) Phenylpyruvate => L-Phenylalanine. L-Phenylalanine + 2-Oxoglutarate <=> Phenylpyruvate + L-Glutamate (R00694, EC 2.6.1.1, 2.6.1.9). Catalysed by histidinol-phosphate aminotransferase: Closa_1262; aspartate aminotransferase: Closa_1261.

[Tyrosine biosynthesis, chorismate => HPP => tyrosine (module M00025, partly present)]
1) Chorismate => Prephenate. Reaction R01715 (Closa_0616, Closa_0449), as in step 1 of module M00024.
2) Prephenate => 3-(4-Hydroxyphenyl)pyruvate. Prephenate + NAD+ <=> 3-(4-Hydroxyphenyl)pyruvate + CO2 + NADH + H+ (R01728, EC 1.3.1.12). Catalysed by prephenate dehydrogenase: Closa_1663.
3) 3-(4-Hydroxyphenyl)pyruvate => L-Tyrosine. L-Tyrosine + 2-Oxoglutarate <=> 3-(4-Hydroxyphenyl)pyruvate + L-Glutamate (R00734, EC 2.6.1.1, 2.6.1.9). Catalysed by histidinol-phosphate aminotransferase: Closa_1262; aspartate aminotransferase: Closa_1261.

[Isoleucine biosynthesis, pyruvate => 2-oxobutanoate (module M00535, partly present)]
1) Pyruvate => (R)-2-Methylmalate. Reaction R07399. No gene is listed for this step.
2) (R)-2-Methylmalate => 2-Methylmaleate. (R)-2-Methylmalate <=> 2-Methylmaleate + H2O (R03896, EC 4.2.1.35). Catalysed by 3-isopropylmalate/(R)-2-methylmalate dehydratase large subunit: Closa_2204; 3-isopropylmalate/(R)-2-methylmalate dehydratase small subunit: Closa_2203.
3) 2-Methylmaleate => D-erythro-3-Methylmalate. 2-Methylmaleate + H2O <=> D-erythro-3-Methylmalate (R03898, EC 4.2.1.35). Catalysed by 3-isopropylmalate/(R)-2-methylmalate dehydratase large subunit: Closa_2204; 3-isopropylmalate/(R)-2-methylmalate dehydratase small subunit: Closa_2203.
4) D-erythro-3-Methylmalate => 2-Oxobutanoate. 2-Oxobutanoate + CO2 + NADH + H+ <=> D-erythro-3-Methylmalate + NAD+ (R00994, EC 1.1.1.85). Catalysed by 3-isopropylmalate dehydrogenase: Closa_3657.

[Cysteine biosynthesis, methionine => cysteine (module M00609, partly present)]
1) L-Methionine => S-Adenosyl-L-methionine. Orthophosphate + Diphosphate + S-Adenosyl-L-methionine <=> ATP + L-Methionine + H2O (R00177, EC 2.5.1.6). Catalysed by S-adenosylmethionine synthetase: Closa_2732, Closa_3979.
2) S-Adenosyl-L-methionine => S-Adenosyl-L-homocysteine. Reaction R10404. No gene is listed for this step.
3) S-Adenosyl-L-homocysteine => S-Ribosyl-L-homocysteine. S-Adenosyl-L-homocysteine + H2O <=> S-Ribosyl-L-homocysteine + Adenine (R00194, EC 3.2.2.9). Catalysed by adenosylhomocysteine nucleosidase: Closa_0055.
4) S-Ribosyl-L-homocysteine => L-Homocysteine. S-Ribosyl-L-homocysteine <=> (S)-4,5-Dihydroxypentane-2,3-dione + L-Homocysteine (R01291, EC 4.4.1.21). Catalysed by S-ribosylhomocysteine lyase: Closa_4109.
5) L-Homocysteine => L-Cystathionine. Reaction R10305. No gene is listed for this step.
6) L-Cystathionine => L-Cysteine. Reaction R01001. No gene is listed for this step.

[Serine biosynthesis, glycerate-3P => serine (module M00020, partly present)]
1) 3-Phospho-D-glycerate <=> 3-Phosphonooxypyruvate. 3-Phospho-D-glycerate + NAD+ <=> 3-Phosphonooxypyruvate + NADH + H+ (R01513, EC 1.1.1.95). Catalysed by D-3-phosphoglycerate dehydrogenase / 2-oxoglutarate reductase: Closa_3653.
2) 3-Phosphonooxypyruvate <=> O-Phospho-L-serine. O-Phospho-L-serine + 2-Oxoglutarate <=> 3-Phosphonooxypyruvate + L-Glutamate (R04173, EC 2.6.1.52). Catalysed by phosphoserine aminotransferase: Closa_3654.
3) O-Phospho-L-serine => L-Serine. Reaction R00582. No gene is listed for this step.

[Formaldehyde assimilation, ribulose monophosphate pathway (module M00345, partly present)]
1) D-Ribulose 5-phosphate + Formaldehyde <=> D-arabino-Hex-3-ulose 6-phosphate. Reaction R05338. No gene is listed for this step.
2) D-arabino-Hex-3-ulose 6-phosphate <=> D-Fructose 6-phosphate. Reaction R05339. No gene is listed for this step.
3) D-Fructose 6-phosphate <=> D-Fructose 1,6-bisphosphate. ATP + D-Fructose 6-phosphate <=> ADP + D-Fructose 1,6-bisphosphate (R00756, EC 2.7.1.11). Catalysed by 6-phosphofructokinase 1: Closa_1090; ATP-dependent phosphofructokinase / diphosphate-dependent phosphofructokinase: Closa_0173, Closa_2274.
4) D-Fructose 1,6-bisphosphate <=> D-Glyceraldehyde 3-phosphate. D-Fructose 1,6-bisphosphate <=> Glycerone phosphate + D-Glyceraldehyde 3-phosphate (R01068, EC 4.1.2.13). Catalysed by fructose-bisphosphate aldolase, class II: Closa_0465, Closa_0607, Closa_1232, Closa_3033, Closa_3967.

[Further reactions]
* N-Acetyl-L-citrulline => L-Citrulline. N-Acetyl-L-citrulline + H2O <=> Acetate + L-Citrulline (R09107, EC 3.5.1.16). Catalysed by acetylornithine deacetylase: Closa_3275.
* L-2-Amino-6-oxoheptanedioate => meso-2,6-Diaminoheptanedioate. meso-2,6-Diaminoheptanedioate + NADP+ + H2O <=> L-2-Amino-6-oxoheptanedioate + Ammonia + NADPH + H+ (R02755, EC 1.4.1.16). Catalysed by diaminopimelate dehydrogenase: Closa_0123.
* L-Threonine => 2-Oxobutanoate. L-Threonine <=> 2-Oxobutanoate + Ammonia (R00996, EC 4.3.1.19). Catalysed by threonine dehydratase: Closa_1922.
* O-Phospho-L-homoserine => L-Threonine. O-Phospho-L-homoserine + H2O <=> L-Threonine + Orthophosphate (R01466, EC 4.2.3.1). Catalysed by threonine synthase: Closa_0463.
* L-Arogenate => L-Phenylalanine. L-Arogenate <=> L-Phenylalanine + H2O + CO2 (R00691, EC 4.2.1.51). Catalysed by chorismate mutase / prephenate dehydratase: Closa_0449.
* D-Ribose 5-phosphate => 5-Phospho-alpha-D-ribose 1-diphosphate. ATP + D-Ribose 5-phosphate <=> AMP + 5-Phospho-alpha-D-ribose 1-diphosphate (R01049, EC 2.7.6.1). Catalysed by ribose-phosphate pyrophosphokinase: Closa_0115, Closa_2099.
* 3-Methyl-2-oxobutanoic acid => alpha-Isopropylmalate. alpha-Isopropylmalate + CoA <=> Acetyl-CoA + 3-Methyl-2-oxobutanoic acid + H2O (R01213, EC 2.3.3.13). Catalysed by 2-isopropylmalate synthase: Closa_3840.
* alpha-Isopropylmalate => (2R,3S)-3-Isopropylmalate. (2R,3S)-3-Isopropylmalate <=> alpha-Isopropylmalate (R10170, EC 4.2.1.33). Catalysed by 3-isopropylmalate/(R)-2-methylmalate dehydratase large subunit: Closa_2204; 3-isopropylmalate/(R)-2-methylmalate dehydratase small subunit: Closa_2203.
* (2R,3S)-3-Isopropylmalate => 4-Methyl-2-oxopentanoate. (2R,3S)-3-Isopropylmalate + NAD+ <=> 4-Methyl-2-oxopentanoate + CO2 + NADH + H+ (R10052, EC 1.1.1.85). Catalysed by 3-isopropylmalate dehydrogenase: Closa_3657.
* L-Aspartate <=> Oxaloacetate. L-Aspartate + 2-Oxoglutarate <=> Oxaloacetate + L-Glutamate (R00355, EC 2.6.1.1). Catalysed by aspartate aminotransferase: Closa_1261.
* L-Aspartate => L-Asparagine. ATP + L-Aspartate + Ammonia <=> AMP + Diphosphate + L-Asparagine (R00483, EC 6.3.1.1). Catalysed by aspartate--ammonia ligase: Closa_0344.
* L-Aspartate => L-Asparagine. ATP + L-Aspartate + L-Glutamine + H2O <=> AMP + Diphosphate + L-Asparagine + L-Glutamate (R00578, EC 6.3.5.4). Catalysed by asparagine synthase (glutamine-hydrolysing): Closa_1351.
* L-Glutamate => L-Glutamine. ATP + L-Glutamate + Ammonia <=> ADP + Orthophosphate + L-Glutamine (R00253, EC 6.3.1.2). Catalysed by glutamine synthetase: Closa_0466, Closa_1272.
* L-Glutamine => L-Glutamate. 2 L-Glutamate + NADP+ <=> L-Glutamine + 2-Oxoglutarate + NADPH + H+ (R00114, EC 1.4.1.13). Catalysed by glutamate synthase (NADPH) large chain: Closa_2485; glutamate synthase (NADPH) small chain: Closa_1143, Closa_2484, Closa_2933.
* L-Threonine <=> Glycine. L-Threonine <=> Glycine + Acetaldehyde (R00751, EC 4.1.2.48). Catalysed by threonine aldolase: Closa_0799.
* Glycine <=> L-Serine. 5,10-Methylenetetrahydrofolate + Glycine + H2O <=> Tetrahydrofolate + L-Serine (R00945, EC 2.1.2.1). Catalysed by glycine hydroxymethyltransferase: Closa_0655.
* L-Serine => Pyruvate. L-Serine <=> Pyruvate + Ammonia (R00220, EC 4.3.1.17, 4.3.1.19). Catalysed by L-serine dehydratase: Closa_0323, Closa_0324, Closa_0825, Closa_0826; threonine dehydratase: Closa_1922.
* 2-Oxoglutarate <=> L-Glutamate. L-Alanine + 2-Oxoglutarate <=> Pyruvate + L-Glutamate (R00258, EC 2.6.1.2). Catalysed by alanine-synthesizing transaminase: Closa_2622.
* D-Fructose 6-phosphate <=> D-Fructose 1,6-bisphosphate. ADP + D-Fructose 6-phosphate <=> AMP + D-Fructose 1,6-bisphosphate (R05805, EC 2.7.1.146). Catalysed by ADP-dependent phosphofructokinase/glucokinase: Closa_0608.
* (S)-1-Pyrroline-5-carboxylate => L-Proline. L-Proline + NAD+ <=> (S)-1-Pyrroline-5-carboxylate + NADH + H+ (R01248, EC 1.5.1.2). Catalysed by pyrroline-5-carboxylate reductase: Closa_3615.
* O-Phospho-L-serine => L-Cysteine. O-Phospho-L-serine + Hydrogen sulfide <=> L-Cysteine + Orthophosphate (R07274, EC 2.5.1.47). Catalysed by cysteine synthase: Closa_2227, Closa_2921.
* L-Histidinol => L-Histidine. L-Histidinol + 2 NAD+ + H2O <=> L-Histidine + 2 NADH + 2 H+ (R01158, EC 1.1.1.23). Catalysed by histidinol dehydrogenase: Closa_1979.
* L-Leucine <=> 4-Methyl-2-oxopentanoate. L-Leucine + 2-Oxoglutarate <=> 4-Methyl-2-oxopentanoate + L-Glutamate (R01090, EC 2.6.1.42). Catalysed by branched-chain amino acid aminotransferase: Closa_2301.

[Modules complete in this genome]
* Lysine biosynthesis, DAP dehydrogenase pathway, aspartate => lysine (M00526)
* Lysine biosynthesis, DAP aminotransferase pathway, aspartate => lysine (M00527)
* Valine/isoleucine biosynthesis, pyruvate => valine / 2-oxobutanoate => isoleucine (M00019)
* Cysteine biosynthesis, serine => cysteine (M00021)
* Tryptophan biosynthesis, chorismate => tryptophan (M00023)
* Histidine biosynthesis, PRPP => histidine (M00026)
* Ornithine biosynthesis, glutamate => ornithine (M00028)
* Citrate cycle, first carbon oxidation, oxaloacetate => 2-oxoglutarate (M00010)
* Glycolysis, core module involving three-carbon compounds (M00002)
* PRPP biosynthesis, ribose-5P => PRPP (M00005)
* Pentose phosphate pathway, non-oxidative phase, fructose-6P => ribose-5P (M00007)
* Proline biosynthesis, glutamate => proline (M00015)
* Methionine biosynthesis, aspartate => homoserine => methionine (M00017)
* Isoleucine biosynthesis, threonine => 2-oxobutanoate => isoleucine (M00570)
* Leucine biosynthesis, 2-oxoisovalerate => 2-oxoisocaproate (M00432)
* Arginine biosynthesis, ornithine => arginine (M00844)
